One subsystem of SRR9220244.asm1 (Gibbons-Lab/2021_microbiome_course_data), a genome-scale metabolic model of an organism or community that the file does not name: 3 reactions and 2 genes.
The model file names no subsystems; reactions are grouped by the subsystem or pathway that their identifiers have in BiGG, VMH, KEGG or MetaCyc, so a group may be only a fragment of its pathway.

1. GDOCBIK
   Adenosyl cobinamide + GTP <=> Adenosyl cobinamide phosphate + GDP + H+  (cytosol)
   Genes: k141_147_33

2. SAMU3
   S-Adenosyl-L-methionine + 7 H+ + Uroporphyrinogen III => S-Adenosyl-L-homocysteine + Precorrin-1  (cytosol)
   Genes: k141_182_31

3. ALMPC
   S-Adenosyl-L-methionine + Precorrin-1 => S-Adenosyl-L-homocysteine + Dihydrosirohydrochlorin + 8 H+  (cytosol)
   Genes: k141_182_31

Genes: k141_182_31, k141_147_33

Subsystem: Vitamin B12 and protoheme metabolism